Pathway: Alanine, aspartate and glutamate metabolism - Streptococcus dysgalactiae subsp. equisimilis ATCC 12394
KEGG pathway sdg00250
Organism: Streptococcus dysgalactiae subsp. equisimilis ATCC 12394 (Prokaryotes > Bacteria > Bacilli > Streptococcus)
Derived from the reference map by orthology, which does not show that the pathway is active here.
Class: Metabolism > Amino acid metabolism

[Reactions]
* Succinate semialdehyde => Succinate. Succinate semialdehyde + NAD+ + H2O <=> Succinate + NADH + H+ (R00713, EC 1.2.1.16). Catalysed by succinate-semialdehyde dehydrogenase / glutarate-semialdehyde dehydrogenase: SDE12394_06310.
* Succinate semialdehyde => Succinate. Succinate semialdehyde + NADP+ + H2O <=> Succinate + NADPH + H+ (R00714, EC 1.2.1.16, 1.2.1.79). Catalysed by succinate-semialdehyde dehydrogenase / glutarate-semialdehyde dehydrogenase: SDE12394_06310.
* L-Glutamate <=> Ammonia + 2-Oxoglutarate. L-Glutamate + NADP+ + H2O <=> 2-Oxoglutarate + Ammonia + NADPH + H+ (R00248, EC 1.4.1.4). Catalysed by glutamate dehydrogenase (NADP+): SDE12394_04420.
* L-Glutamate => L-Glutamine. ATP + L-Glutamate + Ammonia <=> ADP + Orthophosphate + L-Glutamine (R00253, EC 6.3.1.2). Catalysed by glutamine synthetase: SDE12394_09590.
* L-Glutamine => Ammonia + L-Glutamate. L-Glutamine + H2O <=> L-Glutamate + Ammonia (R00256, EC 6.3.5.5). Catalysed by carbamoyl-phosphate synthase large subunit: carB (SDE12394_04285); carbamoyl-phosphate synthase small subunit: SDE12394_04280.
* L-Glutamine => Carbamoyl phosphate. 2 ATP + L-Glutamine + HCO3- + H2O <=> 2 ADP + Orthophosphate + L-Glutamate + Carbamoyl phosphate (R00575, EC 6.3.5.5). Catalysed by carbamoyl-phosphate synthase large subunit: carB; carbamoyl-phosphate synthase small subunit: SDE12394_04280.
* L-Glutamine => D-Glucosamine 6-phosphate. L-Glutamine + D-Fructose 6-phosphate <=> L-Glutamate + D-Glucosamine 6-phosphate (R00768, EC 2.6.1.16). Catalysed by glutamine---fructose-6-phosphate transaminase (isomerizing): SDE12394_06070.
* L-Glutamine => 5-Phosphoribosylamine. 5-Phosphoribosylamine + Diphosphate + L-Glutamate <=> L-Glutamine + 5-Phospho-alpha-D-ribose 1-diphosphate + H2O (R01072, EC 2.4.2.14). Catalysed by amidophosphoribosyltransferase: SDE12394_00130.
* L-Alanine <=> Pyruvate. L-Alanine + 2-Oxoglutarate <=> Pyruvate + L-Glutamate (R00258, EC 2.6.1.2). Catalysed by alanine-synthesizing transaminase: SDE12394_09140.
* L-Aspartate => L-Asparagine. ATP + L-Aspartate + Ammonia <=> AMP + Diphosphate + L-Asparagine (R00483, EC 6.3.1.1). Catalysed by aspartate--ammonia ligase: SDE12394_08005.
* L-Asparagine => L-Aspartate. L-Asparagine + H2O <=> L-Aspartate + Ammonia (R00485, EC 3.5.1.1). Catalysed by L-asparaginase: SDE12394_09155.
* L-Asparagine => 2-Oxosuccinamate. L-Asparagine + 2-Oxo acid <=> 2-Oxosuccinamate + L-Amino acid (R01346, EC 2.6.1.14). Catalysed by asparagine---oxo-acid transaminase: SDE12394_03615.
* L-Aspartate => N6-(1,2-Dicarboxyethyl)-AMP. GTP + IMP + L-Aspartate <=> GDP + Orthophosphate + N6-(1,2-Dicarboxyethyl)-AMP (R01135, EC 6.3.4.4). Catalysed by adenylosuccinate synthase: SDE12394_00670.
* N6-(1,2-Dicarboxyethyl)-AMP => Fumarate. N6-(1,2-Dicarboxyethyl)-AMP <=> Fumarate + AMP (R01083, EC 4.3.2.2). Catalysed by adenylosuccinate lyase: SDE12394_00185.
* L-Aspartate => N-Carbamoyl-L-aspartate. Carbamoyl phosphate + L-Aspartate <=> Orthophosphate + N-Carbamoyl-L-aspartate (R01397, EC 2.1.3.2). Catalysed by aspartate carbamoyltransferase catalytic subunit: pyrB (SDE12394_04275).
